One subsystem of AGORA2 Proteus mirabilis C05028, a genome-scale metabolic model of Proteus mirabilis C05028, version 2.01: 12 reactions and 30 genes.
Reactions are grouped by the subsystem they have in other AGORA2 strains.

1. ATP:D-allose 6-phosphotransferase
   D-Allose + ATP ⇌ ADP + D-Allose 6-phosphate + H+  (cytoplasm)
   Genes: WP_017628738.1

2. alpha-D-mannosyl-3-phosphoglycerate phosphohydrolase
   2-(alpha-D-Mannosyl)-3-phosphoglycerate + H2O ⇌ H+ + 2(alpha-D-Mannosyl)-D-glycerate + phosphate  (cytoplasm)
   Genes: WP_012367674.1

3. ATP:erythritol 4-phosphotransferase
   ATP + Erythritol ⇌ ADP + D-Erythritol 4-phosphate  (cytoplasm)
   Genes: WP_004246422.1 or D491_RS0114695

4. Fructose-2, 6-Bisphosphate 2-Phosphatase, EC 3.1.3.46
   beta-D-fructofuranose 2,6-bisphosphate(4-) + H2O → D-Fructose 6-phosphate + phosphate  (cytoplasm)
   Genes: D491_RS0107535 or D491_RS0100595

5. ADP:D-fructose-6-phosphate 1-phosphotransferase
   ADP + D-Fructose 6-phosphate ⇌ AMP + D-Fructose 1,6-bisphosphate + H+  (cytoplasm)
   Genes: D491_RS0115535 or WP_004245126.1 or D491_RS0115735 or D491_RS0105245 or WP_004246607.1 or WP_004242894.1 or D491_RS0107735 or WP_004249546.1

6. Fucokinase, EC 2.7.1.52
   ATP + L-fucose → ADP + L-Fucose 1-phosphate + H+  (cytoplasm)
   Genes: WP_004244246.1 or D491_RS0100695

7. salicylaldehyde:NAD+ oxidoreductase
   H2O + NAD+ + Salicylaldehyde ⇌ 2 H+ + NADH + Salicylic acid, o-Hydroxybenzoic acid  (cytoplasm)
   Genes: WP_004249769.1 or WP_004243737.1 or D491_RS0115035

8. xylose isomerase, EC 5.3.1.5
   D-glucose ⇌ D-Fructose  (cytoplasm)
   Genes: D491_RS0105015 or WP_012367934.1 or WP_004246230.1 or WP_004249156.1 or D491_RS0111335

9. Hexokinase (D-Fructose:ATP), EC 2.7.1.1, 2.7.1.4
   ATP + D-Fructose → ADP + D-Fructose 6-phosphate + H+  (cytoplasm)
   Genes: D491_RS0100550 or WP_004244286.1

10. Ketohexokinase, EC 2.7.1.3
   ATP + D-Fructose → ADP + D-Fructose 1-phosphate + H+  (cytoplasm)
   Genes: D491_RS0117350

11. D-Fructose 1-Phosphate D-Glyceraldehyde-3-Phosphate-Lyase, EC 4.1.2.13
   D-Fructose 1-phosphate ⇌ Dihydroxyacetone phosphate + D-Glyceraldehyde  (cytoplasm)
   Genes: D491_RS0108435

12. Triokinase, EC 2.7.1.28
   ATP + D-Glyceraldehyde → ADP + Glyceraldehyde 3-phosphate + H+  (cytoplasm)
   Genes: D491_RS0106760 or WP_004245382.1

Genes: WP_017628738.1, D491_RS0115535, WP_004245126.1, D491_RS0115735, D491_RS0105245, WP_004246607.1, WP_004242894.1, D491_RS0107735, WP_004249546.1, WP_012367674.1, WP_004246422.1, D491_RS0114695, D491_RS0108435, D491_RS0107535, D491_RS0100595, WP_004244246.1, D491_RS0100695, D491_RS0100550, WP_004244286.1, D491_RS0117350, WP_004249769.1, WP_004243737.1, D491_RS0115035, D491_RS0106760, WP_004245382.1, D491_RS0105015, WP_012367934.1, WP_004246230.1, WP_004249156.1, D491_RS0111335

Subsystem: Fructose and mannose metabolism